S. cerevisiae iND750 (saragcorreia/consensus_tsmm): Sterol Biosynthesis
Organism: Saccharomyces cerevisiae S288C
29 reactions and 21 genes.

reaction | equation | compartment | EC | gene rule | PMID
C24STRer: C-s24 sterol reductase, endoplamic reticular | Ergosta-5,7,22,24,(28)-tetraen-3beta-ol + H+ + Nicotinamide adenine dinucleotide phosphate - reduced => Ergosterol + Nicotinamide adenine dinucleotide phosphate | endoplasmicReticulum | 1.3.1.71 | ERG4 | -
HMGCOAR: Hydroxymethylglutaryl CoA reductase | Coenzyme A + (R)-Mevalonate + 2 Nicotinamide adenine dinucleotide phosphate <=> 2 H+ + Hydroxymethylglutaryl-CoA + 2 Nicotinamide adenine dinucleotide phosphate - reduced | cytosol | 1.1.1.34 | (HMG2) or (HMG1) | -
HMGCOAS: Hydroxymethylglutaryl CoA synthase | Coenzyme A + H+ + Hydroxymethylglutaryl-CoA <=> Acetoacetyl-CoA + Acetyl-CoA + H2O | cytosol | 4.1.3.5 | ERG13 | -
HMGCOASm: Hydroxymethylglutaryl CoA synthase, mitochondrial | Coenzyme A + H+ + Hydroxymethylglutaryl-CoA <=> Acetoacetyl-CoA + Acetyl-CoA + H2O | mitochondria | 4.1.3.5 | ERG13 | -
LNSTLS: lanosterol synthase | (S)-Squalene-2,3-epoxide => Lanosterol | cytosol | 5.4.99.7 | ERG7 | -
LNS14DM: cytochrome P450 lanosterol 14-alpha-demethylase (NADP) | 2 H+ + Lanosterol + 3 Nicotinamide adenine dinucleotide phosphate - reduced + 3 O2 => 4,4-dimethylcholesta-8,14,24-trienol + Formate + 4 H2O + 3 Nicotinamide adenine dinucleotide phosphate | cytosol | 1.14.14.1 | ERG11 | -
C14STR: C-14 sterol reductase | 4,4-dimethylcholesta-8,14,24-trienol + H+ + Nicotinamide adenine dinucleotide phosphate - reduced => 4,4-dimethylzymosterol + Nicotinamide adenine dinucleotide phosphate | cytosol | - | ERG24 | -
C4STMO1: C-4 sterol methyl oxidase (4,4-dimethylzymosterol) | 4,4-dimethylzymosterol + 3 H+ + 3 Nicotinamide adenine dinucleotide phosphate - reduced + 3 O2 => 4-Methylzymosterol intermediate 1 + 4 H2O + 3 Nicotinamide adenine dinucleotide phosphate | cytosol | - | ERG25 | -
C3STDH1: C-3 sterol dehydrogenase (4-methylzymosterol) | 4-Methylzymosterol intermediate 1 + Nicotinamide adenine dinucleotide => 4-Methylzymosterol intermediate 2 + CO2 + H+ + Nicotinamide adenine dinucleotide - reduced | cytosol | 5.3.3.1 | ERG26 | -
C3STKR1: C-3 sterol keto reductase (4-methylzymosterol) | 4-Methylzymosterol intermediate 2 + H+ + Nicotinamide adenine dinucleotide phosphate - reduced => 4-methylzymosterol + Nicotinamide adenine dinucleotide phosphate | cytosol | 1.1.1.270 | ERG27 | -
C4STMO2: C-4 sterol methyl oxidase (4-methylzymosterol) | 4-methylzymosterol + 3 H+ + 3 Nicotinamide adenine dinucleotide phosphate - reduced + 3 O2 => 4 H2O + 3 Nicotinamide adenine dinucleotide phosphate + zymosterol intermediate 1 | cytosol | - | ERG25 | -
C3STDH2: C-3 sterol dehydrogenase (zymosterol) | Nicotinamide adenine dinucleotide + zymosterol intermediate 1 => CO2 + H+ + Nicotinamide adenine dinucleotide - reduced + zymosterol intermediate 2 | cytosol | 5.3.3.1 | ERG26 | -
C3STKR2: C-3 sterol keto reductase (zymosterol) | H+ + Nicotinamide adenine dinucleotide phosphate - reduced + zymosterol intermediate 2 => Nicotinamide adenine dinucleotide phosphate + zymosterol | cytosol | - | ERG27 | -
CHLSTI: cholestenol delta-isomerase, lumped reaction | S-Adenosyl-L-methionine + O2 + zymosterol => S-Adenosyl-L-homocysteine + Ergosta-5,7,22,24,(28)-tetraen-3beta-ol + H+ + 2 H2O | cytosol | 5.3.3.5 | - | -
SAM24MT: S-adenosyl-methionine delta-24-sterol-c-methyltransferase | S-Adenosyl-L-methionine + zymosterol => S-Adenosyl-L-homocysteine + fecosterol + H+ | cytosol | 2.1.1.41 | ERG6 | -
C8STI: C-8 sterol isomerase | fecosterol => episterol | cytosol | - | ERG2 | -
C5STDS: C-5 sterol desaturase | episterol + H+ + Nicotinamide adenine dinucleotide phosphate - reduced + O2 => ergosta-5,7,24(28)-trienol + 2 H2O + Nicotinamide adenine dinucleotide phosphate | cytosol | - | ERG3 | -
C22STDS: C-22 sterol desaturase (NADP) | ergosta-5,7,24(28)-trienol + H+ + Nicotinamide adenine dinucleotide phosphate - reduced + O2 => Ergosta-5,7,22,24,(28)-tetraen-3beta-ol + 2 H2O + Nicotinamide adenine dinucleotide phosphate | cytosol | - | ERG5 | -
MEVK1: mevalonate kinase (atp) | ATP + (R)-Mevalonate => (R)-5-Phosphomevalonate + ADP + H+ | cytosol | 2.7.1.36 | ERG12 | -
PMEVK: phosphomevalonate kinase | (R)-5-Phosphomevalonate + ATP => (R)-5-Diphosphomevalonate + ADP | cytosol | 2.7.4.2 | ERG8 | -
DPMVD: diphosphomevalonate decarboxylase | (R)-5-Diphosphomevalonate + ATP => ADP + CO2 + Isopentenyl diphosphate + Phosphate | cytosol | 4.1.1.33 | MVD1 | -
DMATT: dimethylallyltranstransferase | Dimethylallyl diphosphate + Isopentenyl diphosphate => Geranyl diphosphate + Diphosphate | cytosol | 2.5.1.1 | ERG20 | -
GRTT: geranyltranstransferase | Geranyl diphosphate + Isopentenyl diphosphate => Farnesyl diphosphate + Diphosphate | cytosol | 2.5.1.10 | ERG20 | -
SQLS: Squalene synthase | 2 Farnesyl diphosphate + H+ + Nicotinamide adenine dinucleotide phosphate - reduced => Nicotinamide adenine dinucleotide phosphate + 2 Diphosphate + Squalene | cytosol | 2.5.1.21 | ERG9 | -
IPDDI: isopentenyl-diphosphate D-isomerase | Isopentenyl diphosphate <=> Dimethylallyl diphosphate | cytosol | 5.3.3.2 | IDI1 | -
MEVK2: mevalonate kinase (ctp) | CTP + (R)-Mevalonate => (R)-5-Phosphomevalonate + CDP + H+ | cytosol | 2.7.1.36 | ERG12 | -
MEVK3: mevalonate kinase (gtp) | GTP + (R)-Mevalonate => (R)-5-Phosphomevalonate + GDP + H+ | cytosol | 2.7.1.36 | ERG12 | -
MEVK4: mevalonate kinase (utp) | (R)-Mevalonate + UTP => (R)-5-Phosphomevalonate + H+ + UDP | cytosol | 2.7.1.36 | ERG12 | -
SQLEr: Squalene epoxidase, endoplasmic reticular (NADP) | H+ + Nicotinamide adenine dinucleotide phosphate - reduced + O2 + Squalene => (S)-Squalene-2,3-epoxide + H2O + Nicotinamide adenine dinucleotide phosphate | endoplasmicReticulum | 1.14.99.7 | ERG1 | -

Genes: ERG24, ERG5, ERG4, ERG26, ERG27, ERG25, ERG3, ERG2, ERG20, MVD1, HMG2, HMG1, ERG13, IDI1, ERG11, ERG7, ERG12, ERG8, ERG6, ERG1, ERG9